Result_Y_pestis_iPC815 (ankueken/SCC): Glycerophospholipid Metabolism (part 1 of 2)
Organism: an organism or community that the file does not name
177 reactions and 15 genes.

1. Phospholipase A1 (phosphatidylethanolamine; n-C16:1) (periplasm) (PLIPA1E161pp)
   phosphatidylethanolamine (dihexadec-9enoyl; n-C16:1) + H2O -> Hexadecenoate (n-C16:1) + 2-Acyl-sn-glycero-3-phosphoethanolamine (n-C16:1) + H+  (periplasm)
   Genes: YPO3834

2. Phospholipase A1 (phosphatidylethanolamine; n-C14:1) (periplasm) (PLIPA1E141pp)
   phosphatidylethanolamine (ditetradec-7-enoyl; n-C14:1) + H2O -> 2-Acyl-sn-glycero-3-phosphoethanolamine (n-C14:1) + tetradecenoate (n-C14:1) + H+  (periplasm)
   Genes: YPO3834

3. Phospholipase A2 (phosphatidylethanolamine; n-C16:0) (periplasm) (PLIPA2E160pp)
   phosphatidylethanolamine (dihexadecanoyl; n-C16:0) + H2O -> 1-Acyl-sn-glycero-3-phosphoethanolamine (n-C16:0) + Hexadecanoate (n-C16:0) + H+  (periplasm)
   Genes: YPO3834

4. Lysophospholipase L1 (2-acylglycerophosphoethanolamine; n-C16:0) (periplasm) (LPLIPAL1E160pp)
   1-Acyl-sn-glycero-3-phosphoethanolamine (n-C16:0) + H2O -> sn-Glycero-3-phosphoethanolamine + Hexadecanoate (n-C16:0) + H+  (periplasm)
   Genes: YPO3080

5. Phospholipase A1 (phosphatidate; n-C18:0) (periplasm) (PLIPA1A180pp), EC 3.1.1.32
   1;2-dioctadecanoyl-sn-glycerol 3-phosphate + H2O -> 2-octadecanoyl-sn-glycerol 3-phosphate + octadecanoate (n-C18:0)  (periplasm)
   Genes: YPO3834

6. phosphatidylglycerol phosphate phosphatase (periplasm; n-C16:0) (PGPP160pp), EC 3.1.3.27
   Phosphatidylglycerophosphate (dihexadecanoyl; n-C16:0) + H2O -> Phosphate + Phosphatidylglycerol (dihexadecanoyl; n-C16:0)  (periplasm)
   Genes: YPO3179 or YPO2223

7. Phospholipase A2 (phosphatidylglycerol; n-C16:0) (periplasm) (PLIPA2G160pp)
   Phosphatidylglycerol (dihexadecanoyl; n-C16:0) + H2O -> 1-Acyl-sn-glycero-3-phosphoglycerol (n-C16:0) + Hexadecanoate (n-C16:0) + H+  (periplasm)
   Genes: YPO3834

8. Lysophospholipase L1 (2-acylglycerophosphoglycerol; n-C16:0) (periplasm) (LPLIPAL1G160pp)
   1-Acyl-sn-glycero-3-phosphoglycerol (n-C16:0) + H2O -> Glycerophosphoglycerol + Hexadecanoate (n-C16:0) + H+  (periplasm)
   Genes: YPO3080

9. cardiolipin synthase (periplasmic; n-C16:0) (CLPNS160pp)
   2 Phosphatidylglycerol (dihexadecanoyl; n-C16:0) -> Glycerol + cardiolipin (tetrahexadecanoyl; n-C16:0)  (periplasm)
   Genes: YPO2188

10. cardiolipin synthase (periplasmic; n-C16:0) (CLPNS160pp_rev)
   Glycerol + cardiolipin (tetrahexadecanoyl; n-C16:0) -> 2 Phosphatidylglycerol (dihexadecanoyl; n-C16:0)  (periplasm)
   Genes: YPO2188

11. Phospholipase A1 (phosphatidylglycerol; n-C16:0) (periplasm) (PLIPA1G160pp)
   Phosphatidylglycerol (dihexadecanoyl; n-C16:0) + H2O -> Hexadecanoate (n-C16:0) + 2-Acyl-sn-glycero-3-phosphoglycerol (n-C16:0) + H+  (periplasm)
   Genes: YPO3834

12. cardiolipin synthase (periplasmic; n-C14:0) (CLPNS140pp_rev)
   cardiolipin (tetratetradecanoyl; n-C14:0) + Glycerol -> 2 Phosphatidylglycerol (ditetradecanoyl; n-C14:0)  (periplasm)
   Genes: YPO2188

13. cardiolipin synthase (periplasmic; n-C14:0) (CLPNS140pp)
   2 Phosphatidylglycerol (ditetradecanoyl; n-C14:0) -> cardiolipin (tetratetradecanoyl; n-C14:0) + Glycerol  (periplasm)
   Genes: YPO2188

14. cardiolipin synthase (periplasmic; n-C16:1) (CLPNS161pp_rev)
   Glycerol + cardiolipin (tetrahexadec-9-enoyl; n-C16:1) -> 2 Phosphatidylglycerol (dihexadec-9-enoyl; n-C16:1)  (periplasm)
   Genes: YPO2188

15. cardiolipin synthase (periplasmic; n-C16:1) (CLPNS161pp)
   2 Phosphatidylglycerol (dihexadec-9-enoyl; n-C16:1) -> Glycerol + cardiolipin (tetrahexadec-9-enoyl; n-C16:1)  (periplasm)
   Genes: YPO2188

16. cardiolipin synthase (periplasmic; n-C18:1) (CLPNS181pp_rev)
   cardiolipin (tetraoctadec-11-enoyl; n-C18:1) + Glycerol -> 2 Phosphatidylglycerol (dioctadec-11-enoyl; n-C18:1)  (periplasm)
   Genes: YPO2188

17. Phospholipase A2 (phosphatidylglycerol; n-C18:1) (periplasm) (PLIPA2G181pp)
   Phosphatidylglycerol (dioctadec-11-enoyl; n-C18:1) + H2O -> 1-Acyl-sn-glycero-3-phosphoglycerol (n-C18:1) + octadecenoate (n-C18:1) + H+  (periplasm)
   Genes: YPO3834

18. Lysophospholipase L1 (2-acylglycerophosphoglycerol; n-C18:1) (periplasm) (LPLIPAL1G181pp)
   1-Acyl-sn-glycero-3-phosphoglycerol (n-C18:1) + H2O -> Glycerophosphoglycerol + octadecenoate (n-C18:1) + H+  (periplasm)
   Genes: YPO3080

19. cardiolipin synthase (periplasmic; n-C18:1) (CLPNS181pp)
   2 Phosphatidylglycerol (dioctadec-11-enoyl; n-C18:1) -> cardiolipin (tetraoctadec-11-enoyl; n-C18:1) + Glycerol  (periplasm)
   Genes: YPO2188

20. Phospholipase A1 (phosphatidylglycerol; n-C18:1) (periplasm) (PLIPA1G181pp)
   Phosphatidylglycerol (dioctadec-11-enoyl; n-C18:1) + H2O -> 2-Acyl-sn-glycero-3-phosphoglycerol (n-C18:1) + octadecenoate (n-C18:1) + H+  (periplasm)
   Genes: YPO3834

21. Phospholipase A1 (phosphatidylglycerol; n-C16:1) (periplasm) (PLIPA1G161pp)
   Phosphatidylglycerol (dihexadec-9-enoyl; n-C16:1) + H2O -> 2-Acyl-sn-glycero-3-phosphoglycerol (n-C16:1) + Hexadecenoate (n-C16:1) + H+  (periplasm)
   Genes: YPO3834

22. Phospholipase A2 (phosphatidylglycerol; n-C16:1) (periplasm) (PLIPA2G161pp)
   Phosphatidylglycerol (dihexadec-9-enoyl; n-C16:1) + H2O -> 1-Acyl-sn-glycero-3-phosphoglycerol (n-C16:1) + Hexadecenoate (n-C16:1) + H+  (periplasm)
   Genes: YPO3834

23. Lysophospholipase L1 (2-acylglycerophosphoglycerol; n-C16:1) (periplasm) (LPLIPAL1G161pp)
   1-Acyl-sn-glycero-3-phosphoglycerol (n-C16:1) + H2O -> Glycerophosphoglycerol + Hexadecenoate (n-C16:1) + H+  (periplasm)
   Genes: YPO3080

24. Phospholipase A1 (phosphatidylglycerol; n-C14:0) (periplasm) (PLIPA1G140pp)
   Phosphatidylglycerol (ditetradecanoyl; n-C14:0) + H2O -> tetradecanoate (n-C14:0) + 2-Acyl-sn-glycero-3-phosphoglycerol (n-C14:0) + H+  (periplasm)
   Genes: YPO3834

25. Phospholipase A2 (phosphatidylglycerol; n-C14:0) (periplasm) (PLIPA2G140pp)
   Phosphatidylglycerol (ditetradecanoyl; n-C14:0) + H2O -> tetradecanoate (n-C14:0) + 1-Acyl-sn-glycero-3-phosphoglycerol (n-C14:0) + H+  (periplasm)
   Genes: YPO3834

26. Lysophospholipase L1 (2-acylglycerophosphoglycerol; n-C14:0) (periplasm) (LPLIPAL1G140pp)
   1-Acyl-sn-glycero-3-phosphoglycerol (n-C14:0) + H2O -> Glycerophosphoglycerol + tetradecanoate (n-C14:0) + H+  (periplasm)
   Genes: YPO3080

27. Phospholipase A2 (phosphatidate; n-C18:1) (periplasm) (PLIPA2A181pp)
   1;2-dioctadec-11-enoyl-sn-glycerol 3-phosphate + H2O -> 1-octadec-11-enoyl-sn-glycerol 3-phosphate + octadecenoate (n-C18:1) + H+  (periplasm)
   Genes: YPO3834

28. Lysophospholipase L1 (2-acylglycerophosphotidate; n-C18:1) (periplasm) (LPLIPAL1A181pp)
   1-octadec-11-enoyl-sn-glycerol 3-phosphate + H2O -> Glycerol 3-phosphate + octadecenoate (n-C18:1) + H+  (periplasm)
   Genes: YPO3080

29. Phospholipase A2 (phosphatidate; n-C16:0) (periplasm) (PLIPA2A160pp), EC 3.1.1.4
   1;2-dihexadecanoyl-sn-glycerol 3-phosphate + H2O -> 1-hexadecanoyl-sn-glycerol 3-phosphate + Hexadecanoate (n-C16:0) + H+  (periplasm)
   Genes: YPO3834

30. Lysophospholipase L1 (2-acylglycerophosphotidate; n-C16:0) (periplasm) (LPLIPAL1A160pp), EC 3.1.1.5
   1-hexadecanoyl-sn-glycerol 3-phosphate + H2O -> Glycerol 3-phosphate + Hexadecanoate (n-C16:0) + H+  (periplasm)
   Genes: YPO3080

31. Phospholipase A2 (phosphatidylethanolamine; n-C16:1) (periplasm) (PLIPA2E161pp)
   phosphatidylethanolamine (dihexadec-9enoyl; n-C16:1) + H2O -> 1-Acyl-sn-glycero-3-phosphoethanolamine (n-C16:1) + Hexadecenoate (n-C16:1) + H+  (periplasm)
   Genes: YPO3834

32. Lysophospholipase L1 (2-acylglycerophosphoethanolamine; n-C16:1) (periplasm) (LPLIPAL1E161pp)
   1-Acyl-sn-glycero-3-phosphoethanolamine (n-C16:1) + H2O -> sn-Glycero-3-phosphoethanolamine + Hexadecenoate (n-C16:1) + H+  (periplasm)
   Genes: YPO3080

33. Phospholipase A1 (phosphatidate; n-C16:1) (periplasm) (PLIPA1A161pp)
   1;2-dihexadec-9-enoyl-sn-glycerol 3-phosphate + H2O -> 2-hexadec-9-enoyl-sn-glycerol 3-phosphate + Hexadecenoate (n-C16:1)  (periplasm)
   Genes: YPO3834

34. Phospholipase A1 (phosphatidylethanolamine; n-C14:0) (periplasm) (PLIPA1E140pp)
   phosphatidylethanolamine (ditetradecanoyl; n-C14:0) + H2O -> tetradecanoate (n-C14:0) + 2-Acyl-sn-glycero-3-phosphoethanolamine (n-C14:0) + H+  (periplasm)
   Genes: YPO3834

35. Phospholipase A2 (phosphatidate; n-C12:0) (periplasm) (PLIPA2A120pp), EC 3.1.1.4
   1;2-didodecanoyl-sn-glycerol 3-phosphate + H2O -> 1-dodecanoyl-sn-glycerol 3-phosphate + Dodecanoate (n-C12:0) + H+  (periplasm)
   Genes: YPO3834

36. Lysophospholipase L1 (2-acylglycerophosphotidate; n-C12:0) (periplasm) (LPLIPAL1A120pp), EC 3.1.1.5
   1-dodecanoyl-sn-glycerol 3-phosphate + H2O -> Glycerol 3-phosphate + Dodecanoate (n-C12:0) + H+  (periplasm)
   Genes: YPO3080

37. Phospholipase A1 (phosphatidate; n-C18:1) (periplasm) (PLIPA1A181pp)
   1;2-dioctadec-11-enoyl-sn-glycerol 3-phosphate + H2O -> 2-octadec-11-enoyl-sn-glycerol 3-phosphate + octadecenoate (n-C18:1)  (periplasm)
   Genes: YPO3834

38. Phospholipase A1 (phosphatidate; n-C12:0) (periplasm) (PLIPA1A120pp), EC 3.1.1.32
   1;2-didodecanoyl-sn-glycerol 3-phosphate + H2O -> Dodecanoate (n-C12:0) + 2-dodecanoyl-sn-glycerol 3-phosphate  (periplasm)
   Genes: YPO3834

39. Phospholipase A1 (phosphatidylethanolamine; n-C18:0) (periplasm) (PLIPA1E180pp), EC 3.1.1.32
   phosphatidylethanolamine (dioctadecanoyl; n-C18:0) + H2O -> 2-Acyl-sn-glycero-3-phosphoethanolamine (n-C18:0) + octadecanoate (n-C18:0) + H+  (periplasm)
   Genes: YPO3834

40. phosphatidylglycerol phosphate phosphatase (periplasm; n-C16:1) (PGPP161pp), EC 3.1.3.27
   Phosphatidylglycerophosphate (dihexadec-9-enoyl; n-C16:1) + H2O -> Phosphatidylglycerol (dihexadec-9-enoyl; n-C16:1) + Phosphate  (periplasm)
   Genes: YPO2223 or YPO3179

41. Phospholipase A2 (phosphatidylethanolamine; n-C14:1) (periplasm) (PLIPA2E141pp)
   phosphatidylethanolamine (ditetradec-7-enoyl; n-C14:1) + H2O -> tetradecenoate (n-C14:1) + 1-Acyl-sn-glycero-3-phosphoethanolamine (n-C14:1) + H+  (periplasm)
   Genes: YPO3834

42. Lysophospholipase L1 (2-acylglycerophosphoethanolamine; n-C14:1) (periplasm) (LPLIPAL1E141pp)
   1-Acyl-sn-glycero-3-phosphoethanolamine (n-C14:1) + H2O -> sn-Glycero-3-phosphoethanolamine + tetradecenoate (n-C14:1) + H+  (periplasm)
   Genes: YPO3080

43. Phospholipase A1 (phosphatidate; n-C16:0) (periplasm) (PLIPA1A160pp), EC 3.1.1.32
   1;2-dihexadecanoyl-sn-glycerol 3-phosphate + H2O -> 2-hexadecanoyl-sn-glycerol 3-phosphate + Hexadecanoate (n-C16:0)  (periplasm)
   Genes: YPO3834

44. Phospholipase A2 (phosphatidate; n-C14:0) (periplasm) (PLIPA2A140pp), EC 3.1.1.4
   1;2-ditetradecanoyl-sn-glycerol 3-phosphate + H2O -> tetradecanoate (n-C14:0) + 1-tetradecanoyl-sn-glycerol 3-phosphate + H+  (periplasm)
   Genes: YPO3834

45. Lysophospholipase L1 (2-acylglycerophosphotidate; n-C14:0) (periplasm) (LPLIPAL1A140pp), EC 3.1.1.5
   1-tetradecanoyl-sn-glycerol 3-phosphate + H2O -> tetradecanoate (n-C14:0) + Glycerol 3-phosphate + H+  (periplasm)
   Genes: YPO3080

46. Phospholipase A1 (phosphatidate; n-C14:0) (periplasm) (PLIPA1A140pp), EC 3.1.1.32
   1;2-ditetradecanoyl-sn-glycerol 3-phosphate + H2O -> tetradecanoate (n-C14:0) + 2-tetradecanoyl-sn-glycerol 3-phosphate  (periplasm)
   Genes: YPO3834

47. Lysophospholipase L2 (2-acylglycerophosphotidate; n-C18:1) (LPLIPAL2A181)
   2-octadec-11-enoyl-sn-glycerol 3-phosphate + H2O -> Glycerol 3-phosphate + octadecenoate (n-C18:1) + 2 H+  (cytosol)
   Genes: YPO3830

48. Phosphatidylglycerol synthase (n-C16:1) (PGSA161), EC 2.7.8.5
   Glycerol 3-phosphate + CDP-1;2-dihexadec-9-enoylglycerol -> Phosphatidylglycerophosphate (dihexadec-9-enoyl; n-C16:1) + CMP + H+  (cytosol)
   Genes: YPO1867

49. Phosphatidylglycerol synthase (n-C16:1) (PGSA161_rev), EC 2.7.8.5
   Phosphatidylglycerophosphate (dihexadec-9-enoyl; n-C16:1) + CMP + H+ -> Glycerol 3-phosphate + CDP-1;2-dihexadec-9-enoylglycerol  (cytosol)
   Genes: YPO1867

50. CDP-Diacylglycerol pyrophostatase (n-C16:1) (CDAPPA161), EC 3.6.1.26
   CDP-1;2-dihexadec-9-enoylglycerol + H2O -> 1;2-dihexadec-9-enoyl-sn-glycerol 3-phosphate + CMP + 2 H+  (cytosol)
   Genes: YPO3986

51. Phosphatidate phosphatase (n-C16:1) (PAPA161)
   1;2-dihexadec-9-enoyl-sn-glycerol 3-phosphate + H2O -> Phosphate + 1;2-Diacyl-sn-glycerol (dihexadec-9-enoyl; n-C16:1)  (cytosol)
   Genes: YPO2223

52. diacylglycerol kinase (n-C16:1) (DAGK161)
   1;2-Diacyl-sn-glycerol (dihexadec-9-enoyl; n-C16:1) + ATP -> 1;2-dihexadec-9-enoyl-sn-glycerol 3-phosphate + ADP + H+  (cytosol)
   Genes: YPO0313

53. Phosphatidylserine syntase (n-C16:1) (PSSA161), EC 2.7.8.8
   CDP-1;2-dihexadec-9-enoylglycerol + L-Serine -> phosphatidylserine (dihexadec-9-enoyl; n-C16:1) + CMP + H+  (cytosol)
   Genes: YPO3273

54. Phosphatidylserine decarboxylase (n-C16:1) (PSD161), EC 4.1.1.65
   phosphatidylserine (dihexadec-9-enoyl; n-C16:1) + H+ -> CO2 + phosphatidylethanolamine (dihexadec-9enoyl; n-C16:1)  (cytosol)
   Genes: YPO0364

55. Phosphatidylglycerol synthase (n-C16:0) (PGSA160), EC 2.7.8.5
   CDP-1;2-dihexadecanoylglycerol + Glycerol 3-phosphate -> Phosphatidylglycerophosphate (dihexadecanoyl; n-C16:0) + CMP + H+  (cytosol)
   Genes: YPO1867

56. Phosphatidylglycerol synthase (n-C16:0) (PGSA160_rev), EC 2.7.8.5
   Phosphatidylglycerophosphate (dihexadecanoyl; n-C16:0) + CMP + H+ -> CDP-1;2-dihexadecanoylglycerol + Glycerol 3-phosphate  (cytosol)
   Genes: YPO1867

57. CDP-Diacylglycerol pyrophostatase (n-C16:0) (CDAPPA160), EC 3.6.1.26
   CDP-1;2-dihexadecanoylglycerol + H2O -> 1;2-dihexadecanoyl-sn-glycerol 3-phosphate + CMP + 2 H+  (cytosol)
   Genes: YPO3986

58. Phosphatidate phosphatase (n-C16:0) (PAPA160), EC 3.1.3.4
   1;2-dihexadecanoyl-sn-glycerol 3-phosphate + H2O -> 1;2-Diacyl-sn-glycerol (dihexadecanoyl; n-C16:0) + Phosphate  (cytosol)
   Genes: YPO2223

59. diacylglycerol kinase (n-C16:0) (DAGK160), EC 2.7.1.107
   1;2-Diacyl-sn-glycerol (dihexadecanoyl; n-C16:0) + ATP -> ADP + 1;2-dihexadecanoyl-sn-glycerol 3-phosphate + H+  (cytosol)
   Genes: YPO0313

60. Phosphatidylserine syntase (n-C16:0) (PSSA160), EC 2.7.8.8
   CDP-1;2-dihexadecanoylglycerol + L-Serine -> phosphatidylserine (dihexadecanoyl; n-C16:0) + CMP + H+  (cytosol)
   Genes: YPO3273

61. Phosphatidylserine decarboxylase (n-C16:0) (PSD160), EC 4.1.1.65
   phosphatidylserine (dihexadecanoyl; n-C16:0) + H+ -> phosphatidylethanolamine (dihexadecanoyl; n-C16:0) + CO2  (cytosol)
   Genes: YPO0364

62. Phosphatidylglycerol synthase (n-C18:1) (PGSA181), EC 2.7.8.5
   CDP-1;2-dioctadec-11-enoylglycerol + Glycerol 3-phosphate -> Phosphatidylglycerophosphate (dioctadec-11-enoyl; n-C18:1) + CMP + H+  (cytosol)
   Genes: YPO1867

63. Phosphatidylglycerol synthase (n-C18:1) (PGSA181_rev), EC 2.7.8.5
   Phosphatidylglycerophosphate (dioctadec-11-enoyl; n-C18:1) + CMP + H+ -> CDP-1;2-dioctadec-11-enoylglycerol + Glycerol 3-phosphate  (cytosol)
   Genes: YPO1867

64. CDP-Diacylglycerol pyrophostatase (n-C18:1) (CDAPPA181), EC 3.6.1.26
   CDP-1;2-dioctadec-11-enoylglycerol + H2O -> 1;2-dioctadec-11-enoyl-sn-glycerol 3-phosphate + CMP + 2 H+  (cytosol)
   Genes: YPO3986

65. Phosphatidate phosphatase (n-C18:1) (PAPA181)
   1;2-dioctadec-11-enoyl-sn-glycerol 3-phosphate + H2O -> Phosphate + 1;2-Diacyl-sn-glycerol (dioctadec-11-enoyl; n-C18:1)  (cytosol)
   Genes: YPO2223

66. diacylglycerol kinase (n-C18:1) (DAGK181)
   1;2-Diacyl-sn-glycerol (dioctadec-11-enoyl; n-C18:1) + ATP -> ADP + 1;2-dioctadec-11-enoyl-sn-glycerol 3-phosphate + H+  (cytosol)
   Genes: YPO0313

67. Phosphatidylserine syntase (n-C18:1) (PSSA181), EC 2.7.8.8
   CDP-1;2-dioctadec-11-enoylglycerol + L-Serine -> phosphatidylserine (dioctadec-11-enoyl; n-C18:1) + CMP + H+  (cytosol)
   Genes: YPO3273

68. Phosphatidylserine decarboxylase (n-C18:1) (PSD181), EC 4.1.1.65
   phosphatidylserine (dioctadec-11-enoyl; n-C18:1) + H+ -> phosphatidylethanolamine (dioctadec-11-enoyl; n-C18:1) + CO2  (cytosol)
   Genes: YPO0364

69. Phosphatidylglycerol synthase (n-C18:0) (PGSA180), EC 2.7.8.5
   Glycerol 3-phosphate + CDP-1;2-dioctadecanoylglycerol -> Phosphatidylglycerophosphate (dioctadecanoyl; n-C18:0) + CMP + H+  (cytosol)
   Genes: YPO1867

70. Phosphatidylglycerol synthase (n-C18:0) (PGSA180_rev), EC 2.7.8.5
   Phosphatidylglycerophosphate (dioctadecanoyl; n-C18:0) + CMP + H+ -> Glycerol 3-phosphate + CDP-1;2-dioctadecanoylglycerol  (cytosol)
   Genes: YPO1867

71. CDP-Diacylglycerol pyrophostatase (n-C18:0) (CDAPPA180), EC 3.6.1.26
   CDP-1;2-dioctadecanoylglycerol + H2O -> 1;2-dioctadecanoyl-sn-glycerol 3-phosphate + CMP + 2 H+  (cytosol)
   Genes: YPO3986

72. Phosphatidate phosphatase (n-C18:0) (PAPA180)
   1;2-dioctadecanoyl-sn-glycerol 3-phosphate + H2O -> Phosphate + 1;2-Diacyl-sn-glycerol (dioctadecanoyl; n-C18:0)  (cytosol)
   Genes: YPO2223

73. diacylglycerol kinase (n-C18:0) (DAGK180)
   ATP + 1;2-Diacyl-sn-glycerol (dioctadecanoyl; n-C18:0) -> ADP + 1;2-dioctadecanoyl-sn-glycerol 3-phosphate + H+  (cytosol)
   Genes: YPO0313

74. Phosphatidylserine syntase (n-C18:0) (PSSA180), EC 2.7.8.8
   CDP-1;2-dioctadecanoylglycerol + L-Serine -> phosphatidylserine (dioctadecanoyl; n-C18:0) + CMP + H+  (cytosol)
   Genes: YPO3273

75. Phosphatidylserine decarboxylase (n-C18:0) (PSD180), EC 4.1.1.65
   phosphatidylserine (dioctadecanoyl; n-C18:0) + H+ -> phosphatidylethanolamine (dioctadecanoyl; n-C18:0) + CO2  (cytosol)
   Genes: YPO0364

76. Phosphatidylglycerol synthase (n-C12:0) (PGSA120), EC 2.7.8.5
   Glycerol 3-phosphate + CDP-1;2-didodecanoylglycerol -> Phosphatidylglycerophosphate (didodecanoyl; n-C12:0) + CMP + H+  (cytosol)
   Genes: YPO1867

77. phosphatidylglycerol phosphate phosphatase (n-C14:0) (PGPP120), EC 3.1.3.27
   Phosphatidylglycerophosphate (didodecanoyl; n-C12:0) + H2O -> Phosphate + Phosphatidylglycerol (didodecanoyl; n-C12:0)  (cytosol)
   Genes: YPO2223 or YPO3179

78. Phosphatidylglycerol synthase (n-C12:0) (PGSA120_rev), EC 2.7.8.5
   Phosphatidylglycerophosphate (didodecanoyl; n-C12:0) + CMP + H+ -> Glycerol 3-phosphate + CDP-1;2-didodecanoylglycerol  (cytosol)
   Genes: YPO1867

79. CDP-Diacylglycerol pyrophostatase (n-C12:0) (CDAPPA120), EC 3.6.1.26
   CDP-1;2-didodecanoylglycerol + H2O -> 1;2-didodecanoyl-sn-glycerol 3-phosphate + CMP + 2 H+  (cytosol)
   Genes: YPO3986

80. Phosphatidate phosphatase (n-C12:0) (PAPA120)
   1;2-didodecanoyl-sn-glycerol 3-phosphate + H2O -> 1;2-Diacyl-sn-glycerol (didodecanoyl; n-C12:0) + Phosphate  (cytosol)
   Genes: YPO2223

81. diacylglycerol kinase (n-C12:0) (DAGK120)
   1;2-Diacyl-sn-glycerol (didodecanoyl; n-C12:0) + ATP -> ADP + 1;2-didodecanoyl-sn-glycerol 3-phosphate + H+  (cytosol)
   Genes: YPO0313

82. Phosphatidylserine syntase (n-C12:0) (PSSA120), EC 2.7.8.8
   CDP-1;2-didodecanoylglycerol + L-Serine -> phosphatidylserine (didodecanoyl; n-C12:0) + CMP + H+  (cytosol)
   Genes: YPO3273

83. Phosphatidylserine decarboxylase (n-C12:0) (PSD120), EC 4.1.1.65
   phosphatidylserine (didodecanoyl; n-C12:0) + H+ -> phosphatidylethanolamine (didodecanoyl; n-C12:0) + CO2  (cytosol)
   Genes: YPO0364

84. Phosphatidylglycerol synthase (n-C14:0) (PGSA140)
   Glycerol 3-phosphate + CDP-1;2-ditetradecanoylglycerol -> CMP + Phosphatidylglycerophosphate (ditetradecanoyl; n-C14:0) + H+  (cytosol)
   Genes: YPO1867

85. phosphatidylglycerol phosphate phosphatase (n-C14:0) (PGPP140)
   Phosphatidylglycerophosphate (ditetradecanoyl; n-C14:0) + H2O -> Phosphatidylglycerol (ditetradecanoyl; n-C14:0) + Phosphate  (cytosol)
   Genes: YPO3179 or YPO2223

86. Phosphatidylglycerol synthase (n-C14:0) (PGSA140_rev)
   CMP + Phosphatidylglycerophosphate (ditetradecanoyl; n-C14:0) + H+ -> Glycerol 3-phosphate + CDP-1;2-ditetradecanoylglycerol  (cytosol)
   Genes: YPO1867

87. CDP-Diacylglycerol pyrophostatase (n-C14:0) (CDAPPA140), EC 3.6.1.26
   CDP-1;2-ditetradecanoylglycerol + H2O -> 1;2-ditetradecanoyl-sn-glycerol 3-phosphate + CMP + 2 H+  (cytosol)
   Genes: YPO3986

88. Phosphatidate phosphatase (n-C14:0) (PAPA140)
   1;2-ditetradecanoyl-sn-glycerol 3-phosphate + H2O -> Phosphate + 1;2-Diacyl-sn-glycerol (ditetradecanoyl; n-C14:0)  (cytosol)
   Genes: YPO2223

89. diacylglycerol kinase (n-C14:0) (DAGK140)
   ATP + 1;2-Diacyl-sn-glycerol (ditetradecanoyl; n-C14:0) -> ADP + 1;2-ditetradecanoyl-sn-glycerol 3-phosphate + H+  (cytosol)
   Genes: YPO0313

90. Phosphatidylserine syntase (n-C14:0) (PSSA140)
   CDP-1;2-ditetradecanoylglycerol + L-Serine -> phosphatidylserine (ditetradecanoyl; n-C14:0) + CMP + H+  (cytosol)
   Genes: YPO3273

91. Phosphatidylserine decarboxylase (n-C14:0) (PSD140)
   phosphatidylserine (ditetradecanoyl; n-C14:0) + H+ -> phosphatidylethanolamine (ditetradecanoyl; n-C14:0) + CO2  (cytosol)
   Genes: YPO0364

92. Phosphatidylglycerol synthase (n-C14:1) (PGSA141)
   CDP-1;2-ditetradec-7-enoylglycerol + Glycerol 3-phosphate -> Phosphatidylglycerophosphate (ditetradec-7-enoyl; n-C14:1) + CMP + H+  (cytosol)
   Genes: YPO1867

93. phosphatidylglycerol phosphate phosphatase (n-C14:1) (PGPP141)
   Phosphatidylglycerophosphate (ditetradec-7-enoyl; n-C14:1) + H2O -> Phosphate + Phosphatidylglycerol (ditetradec-7-enoyl; n-C14:1)  (cytosol)
   Genes: YPO2223 or YPO3179